One subsystem of Lactobacillus rhamnosus strain Lr138 (Tjmoutinho/Lactobacillus), a genome-scale metabolic model of Lacticaseibacillus rhamnosus: 20 reactions and 26 genes.
The model file names no subsystems; reactions are grouped by the subsystem or pathway that their identifiers have in BiGG, VMH, KEGG or MetaCyc, so a group may be only a fragment of its pathway.

1. ATP:L-aspartate 4-phosphotransferase, EC 2.7.2.4
   ATP + L-Aspartate ⇌ ADP + 4-Phospho-L-aspartate  (cytosol)
   Genes: 47715_.SBML_DOT__peg_._1034 or 47715_.SBML_DOT__peg_._23

2. L-Aspartate-4-semialdehyde:NADP+ oxidoreductase (phosphorylating), EC 1.2.1.11
   NADPH + H+ + 4-Phospho-L-aspartate → NADP + Phosphate + L-Aspartate4-semialdehyde  (cytosol)
   Genes: (47715_.SBML_DOT__peg_._21 or 47715_.SBML_DOT__peg_._492) or (47715_.SBML_DOT__peg_._21 or 47715_.SBML_DOT__peg_._492)

3. L-Homoserine:NAD+ oxidoreductase, EC 1.1.1.3
   NAD + L-Homoserine ⇌ NADH + H+ + L-Aspartate4-semialdehyde  (cytosol)
   Genes: (47715_.SBML_DOT__peg_._103 or 47715_.SBML_DOT__peg_._1033) or (47715_.SBML_DOT__peg_._103 or 47715_.SBML_DOT__peg_._1033)

4. L-Homoserine:NADP+ oxidoreductase, EC 1.1.1.3
   NADP + L-Homoserine ⇌ NADPH + H+ + L-Aspartate4-semialdehyde  (cytosol)
   Genes: (47715_.SBML_DOT__peg_._103 or 47715_.SBML_DOT__peg_._1033) or (47715_.SBML_DOT__peg_._103 or 47715_.SBML_DOT__peg_._1033)

5. ATP:(R)-glycerate 3-phosphotransferase, EC 2.7.1.31
   ATP + Glycerate ⇌ ADP + H+ + 3-Phosphoglycerate  (cytosol)
   Genes: 47715_.SBML_DOT__peg_._861

6. 3-Phospho-D-glycerate:NAD+ 2-oxidoreductase, EC 1.1.1.95
   NAD + 3-Phosphoglycerate ⇌ NADH + H+ + 3-Phosphonooxypyruvate  (cytosol)
   Genes: 47715_.SBML_DOT__peg_._2397 or 47715_.SBML_DOT__peg_._2401

7. D-Glycerate:NADP+ 2-oxidoreductase, EC 1.1.1.79, 1.1.1.81
   NADP + Glycerate ⇌ NADPH + H+ + Hydroxypyruvate  (cytosol)
   Genes: 47715_.SBML_DOT__peg_._3111 or 47715_.SBML_DOT__peg_._3111

8. D-Glycerate:NAD+ 2-oxidoreductase, EC 1.1.1.26, 1.1.1.29, 1.1.1.81
   NAD + Glycerate ⇌ NADH + H+ + Hydroxypyruvate  (cytosol)
   Genes: 47715_.SBML_DOT__peg_._3111 or 47715_.SBML_DOT__peg_._3111 or 47715_.SBML_DOT__peg_._3111

9. ATP:L-homoserine O-phosphotransferase, EC 2.7.1.39
   ATP + L-Homoserine ⇌ ADP + H+ + O-Phospho-L-homoserine  (cytosol)
   Genes: 47715_.SBML_DOT__peg_._105 or 47715_.SBML_DOT__peg_._2908

10. O-phospho-L-homoserine phosphate-lyase (adding water;L-threonine-forming), EC 4.2.3.1, 4.2.99.2
   H2O + O-Phospho-L-homoserine → Phosphate + L-Threonine  (cytosol)
   Genes: 47715_.SBML_DOT__peg_._104

11. rxn12191, EC 1.1.1.-, 1.1.1.1
   NADP + Choline ⇌ NADPH + H+ + Betaine aldehyde  (cytosol)
   Genes: 47715_.SBML_DOT__peg_._3186 or 47715_.SBML_DOT__peg_._580 or 47715_.SBML_DOT__peg_._615

12. choline dehydrogenase, EC 1.1.1.1
   NAD + Choline ⇌ NADH + H+ + Betaine aldehyde  (cytosol)
   Genes: 47715_.SBML_DOT__peg_._3186 or 47715_.SBML_DOT__peg_._580 or 47715_.SBML_DOT__peg_._615

13. L-cystathionine cysteine-lyase (deaminating; 2-oxobutanoate-forming), EC 4.4.1.1
   H2O + Cystathionine → NH3 + L-Cysteine + 2-Oxobutyrate  (cytosol)
   Genes: 47715_.SBML_DOT__peg_._2424 or 47715_.SBML_DOT__peg_._2437

14. S-Adenosyl-L-methionine:glycine N-methyltransferase, EC 2.1.1.156, 2.1.1.162, 2.1.1.20
   S-Adenosyl-homocysteine + H+ + Sarcosine → S-Adenosyl-L-methionine + Glycine  (cytosol)

15. 5,10-Methylenetetrahydrofolate:glycine hydroxymethyltransferase, EC 2.1.2.1
   H2O + Glycine + 5-10-Methylenetetrahydrofolate ⇌ L-Serine + Tetrahydrofolate  (cytosol)
   Genes: 47715_.SBML_DOT__peg_._1202

16. L-serine ammonia-lyase, EC 4.2.1.13, 4.3.1.17, 4.3.1.19
   L-Serine → NH3 + Pyruvate  (cytosol)
   Genes: 47715_.SBML_DOT__peg_._2517 and 47715_.SBML_DOT__peg_._2518

17. L-serine hydro-lyase [adding 1-C-(indol-3-yl)glycerol 3-phosphate; L-tryptophan and glyceraldehyde-3-phosphate-forming], EC 4.2.1.20
   L-Serine + Indoleglycerol phosphate → H2O + L-Tryptophan + Glyceraldehyde3-phosphate  (cytosol)
   Genes: 47715_.SBML_DOT__peg_._1244 and 47715_.SBML_DOT__peg_._1245

18. S-aminomethyldihydrolipoylprotein:(6S)-tetrahydrofolate aminomethyltransferase (ammonia-forming), EC 2.1.2.10
   Tetrahydrofolate + S-Aminomethyldihydrolipoylprotein → NH3 + 5-10-Methylenetetrahydrofolate + Dihydrolipolprotein  (cytosol)
   Genes: 47715_.SBML_DOT__peg_._2350 or 47715_.SBML_DOT__peg_._2762

19. dihydrolipoylprotein:NAD+ oxidoreductase, EC 1.8.1.4
   NAD + Dihydrolipolprotein ⇌ NADH + H+ + Lipoylprotein  (cytosol)
   Genes: 47715_.SBML_DOT__peg_._2350 or 47715_.SBML_DOT__peg_._2350

20. L-Arginine:glycine amidinotransferase, EC 2.1.4.1
   Glycine + L-Arginine ⇌ Ornithine + Glycocyamine  (cytosol)
   Genes: 47715_.SBML_DOT__peg_._2804

Subsystem: Glycine, serine and threonine metabolism